Cardiolipin Biosynthesis CL(12:0/i-14:0/i-16:0/23:0) (SMP0620718)

Organism: Rattus norvegicus
Category: Metabolite Pathway / Metabolic
Propagated by homology from SMP0193791

Description
Cardiolipin (CL) is an important component of the inner mitochondrial membrane where it constitutes about 20% of the total lipid composition. It is essential for the optimal function of numerous enzymes that are involved in mitochondrial energy metabolism (Wikipedia). Cardiolipin biosynthesis occurs mainly in the mitochondria, but there also exists an alternative synthesis route for CDP-diacylglycerol that takes place in the endoplasmic reticulum. This second route may supplement this pathway. All membrane-localized enzymes are coloured dark green in the image. First, dihydroxyacetone phosphate (or glycerone phosphate) from glycolysis is used by the cytosolic enzyme glycerol-3-phosphate dehydrogenase [NAD(+)] to synthesize sn-glycerol 3-phosphate. Second, the mitochondrial outer membrane enzyme glycerol-3-phosphate acyltransferase esterifies an acyl-group to the sn-1 position of sn-glycerol 3-phosphate to form 1-acyl-sn-glycerol 3-phosphate (lysophosphatidic acid or LPA). Third, the enzyme 1-acyl-sn-glycerol-3-phosphate acyltransferase converts LPA into phosphatidic acid (PA or 1,2-diacyl-sn-glycerol 3-phosphate) by esterifying an acyl-group to the sn-2 position of the glycerol backbone. PA is then transferred to the inner mitochondrial membrane to continue cardiolipin synthesis. Fourth, magnesium-dependent phosphatidate cytidylyltransferase catalyzes the conversion of PA into CDP-diacylglycerol. Fifth, CDP-diacylglycerol--glycerol-3-phosphate 3-phosphatidyltransferase synthesizes phosphatidylglycerophosphate (PGP). Sixth, phosphatidylglycerophosphatase and protein-tyrosine phosphatase dephosphorylates PGP to form phosphatidylglycerol (PG). Last, cardiolipin synthase catalyzes the synthesis of cardiolipin by transferring a phosphatidyl group from a second CDP-diacylglycerol to PG. It requires a divalent metal cation cofactor.

References
PMID 15057822, PMID 22673903, PMID 15489334, PMID 15632090